A KEGG organism pathway
Organism: Halopseudomonas aestusnigri (Prokaryotes > Bacteria > other Gammaproteobacteria > Halopseudomonas) (part 2 of 2)
Genes are placed on KEGG's reference pathway by orthology. The organism may not use every step.

## Further reactions
* (S)-Malate <=> Pyruvate + CO2. (S)-Malate + NADP+ <=> Pyruvate + CO2 + NADPH + H+ (R00216, EC 1.1.1.40). Catalysed by malate dehydrogenase (oxaloacetate-decarboxylating)(NADP+): LO767_14945.
* 2-Oxo-2,3-dihydrofuran-5-acetate <=> 3-Oxoadipate. 2-Oxo-2,3-dihydrofuran-5-acetate + H2O <=> 3-Oxoadipate (R02991, EC 3.1.1.24). Catalysed by 3-oxoadipate enol-lactonase: LO767_05580, LO767_06350.
* Acetaldehyde <=> Acetate. Acetaldehyde + NAD+ + H2O <=> Acetate + NADH + H+ (R00710, EC 1.2.1.3). Catalysed by aldehyde dehydrogenase (NAD+): LO767_08195; alcohol / (R,R)-butanediol / aldehyde dehydrogenase: LO767_09680.
* Glycolate <=> Glyoxylate. Glycolate + NAD+ <=> Glyoxylate + NADH + H+ (R00717, EC 1.1.1.29). Catalysed by glycerate dehydrogenase: LO767_12990.
* (S)-Malate <=> Glyoxylate. (S)-Malate + CoA <=> Acetyl-CoA + H2O + Glyoxylate (R00472, EC 2.3.3.9). Catalysed by malate synthase: LO767_01400.
* Pyruvate <=> Phosphoenolpyruvate. ATP + Pyruvate <=> ADP + Phosphoenolpyruvate (R00200, EC 2.7.1.40). Catalysed by pyruvate kinase: pyk (LO767_10555).
* Pyruvate <=> Acetyl-CoA. Pyruvate + CoA + NAD+ <=> Acetyl-CoA + CO2 + NADH + H+ (R00209, EC 1.2.1.104). Catalysed by pyruvate dehydrogenase E1 component: aceE (LO767_02975); dihydrolipoyl dehydrogenase: lpdA (LO767_08260); pyruvate dehydrogenase E2 component (dihydrolipoyllysine-residue acetyltransferase): aceF (LO767_02970).
* Succinate semialdehyde <=> Succinate. Succinate semialdehyde + NAD+ + H2O <=> Succinate + NADH + H+ (R00713, EC 1.2.1.16). Catalysed by succinate-semialdehyde dehydrogenase / glutarate-semialdehyde dehydrogenase: LO767_12240, gabD.
* Succinate semialdehyde <=> Succinate. Succinate semialdehyde + NADP+ + H2O <=> Succinate + NADPH + H+ (R00714, EC 1.2.1.16, 1.2.1.79). Catalysed by succinate-semialdehyde dehydrogenase / glutarate-semialdehyde dehydrogenase: LO767_12240, gabD.
* (S)-3-Hydroxybutanoyl-CoA <=> Acetoacetyl-CoA. (S)-3-Hydroxybutanoyl-CoA + NADP+ <=> Acetoacetyl-CoA + NADPH + H+ (R01976, EC 1.1.1.157). Catalysed by 3-hydroxybutyryl-CoA dehydrogenase: LO767_07610, LO767_15630.
* L-Glutamate <=> L-Glutamine. 2 L-Glutamate + NADP+ <=> L-Glutamine + 2-Oxoglutarate + NADPH + H+ (R00114, EC 1.4.1.13). Catalysed by glutamate synthase (NADPH) large chain: gltB; glutamate synthase (NADPH) small chain: LO767_00795.
* L-Glutamate <=> 2-Oxoglutarate. L-Glutamate + NAD+ + H2O <=> 2-Oxoglutarate + Ammonia + NADH + H+ (R00243, EC 1.4.1.2). Catalysed by glutamate dehydrogenase: LO767_08570.
* 2-Oxoglutarate <=> Succinyl-CoA. 2-Oxoglutarate + CoA + NAD+ <=> Succinyl-CoA + CO2 + NADH + H+ (R08549, EC 1.2.1.105). Catalysed by 2-oxoglutarate dehydrogenase E1 component: LO767_08270; dihydrolipoyl dehydrogenase: lpdA; 2-oxoglutarate dehydrogenase E2 component (dihydrolipoamide succinyltransferase): odhB (LO767_08265).
* 4-Aminobutanoate <=> Succinate semialdehyde. 4-Aminobutanoate + 2-Oxoglutarate <=> Succinate semialdehyde + L-Glutamate (R01648, EC 2.6.1.19). Catalysed by 4-aminobutyrate aminotransferase: LO767_12230; 5-aminovalerate/4-aminobutyrate aminotransferase: gabT.
* L-Glutamate <=> L-Glutamyl-tRNA(Glu). tRNA(Glu) + L-Glutamate + ATP <=> L-Glutamyl-tRNA(Glu) + Diphosphate + AMP (R05578, EC 6.1.1.17). Catalysed by glutamyl-tRNA synthetase: gltX (LO767_08350).
* L-Glutamyl-tRNA(Glu) <=> (S)-4-Amino-5-oxopentanoate. L-Glutamyl-tRNA(Glu) + NADPH + H+ <=> (S)-4-Amino-5-oxopentanoate + tRNA(Glu) + NADP+ (R04109, EC 1.2.1.70). Catalysed by glutamyl-tRNA reductase: hemA (LO767_13080).
* (S)-4-Amino-5-oxopentanoate <=> 5-Aminolevulinate. 5-Aminolevulinate <=> (S)-4-Amino-5-oxopentanoate (R02272, EC 5.4.3.8). Catalysed by glutamate-1-semialdehyde 2,1-aminomutase: hemL (LO767_11240).
* 5-Aminolevulinate <=> Porphobilinogen. 2 5-Aminolevulinate <=> Porphobilinogen + 2 H2O (R00036, EC 4.2.1.24). Catalysed by porphobilinogen synthase: hemB (LO767_18390).
* Porphobilinogen <=> Hydroxymethylbilane. 4 Porphobilinogen + H2O <=> Hydroxymethylbilane + 4 Ammonia (R00084, EC 2.5.1.61). Catalysed by hydroxymethylbilane synthase: hemC (LO767_18335).
* Hydroxymethylbilane <=> Uroporphyrinogen III. Hydroxymethylbilane <=> Uroporphyrinogen III + H2O (R03165, EC 4.2.1.75). Catalysed by uroporphyrinogen-III synthase: LO767_02810, LO767_18340.
* Uroporphyrinogen III <=> Precorrin 2. 2 S-Adenosyl-L-methionine + Uroporphyrinogen III <=> 2 S-Adenosyl-L-homocysteine + Precorrin 2 (R03194, EC 2.1.1.107). Catalysed by uroporphyrin-III C-methyltransferase / precorrin-2 dehydrogenase / sirohydrochlorin ferrochelatase: cysG (LO767_07310); uroporphyrin-III C-methyltransferase: cobA (LO767_00515); uroporphyrin-III C-methyltransferase: LO767_18345.
* Precorrin 2 <=> Sirohydrochlorin. Precorrin 2 + NAD+ <=> Sirohydrochlorin + NADH + H+ (R03947, EC 1.3.1.76). Catalysed by uroporphyrin-III C-methyltransferase / precorrin-2 dehydrogenase / sirohydrochlorin ferrochelatase: cysG.
* Isocitrate <=> Glyoxylate. Isocitrate <=> Succinate + Glyoxylate (R00479, EC 4.1.3.1). Catalysed by isocitrate/methylisocitrate lyase: LO767_08085.
* 3-Phospho-D-glycerate <=> 3-Phosphonooxypyruvate. 3-Phospho-D-glycerate + NAD+ <=> 3-Phosphonooxypyruvate + NADH + H+ (R01513, EC 1.1.1.95). Catalysed by D-3-phosphoglycerate dehydrogenase / 2-oxoglutarate reductase: serA (LO767_01425).
* D-Ribose 5-phosphate <=> 5-Phospho-alpha-D-ribose 1-diphosphate. ATP + D-Ribose 5-phosphate <=> AMP + 5-Phospho-alpha-D-ribose 1-diphosphate (R01049, EC 2.7.6.1). Catalysed by ribose-phosphate pyrophosphokinase: LO767_13105.
* Glutaconyl-1-CoA <=> Crotonoyl-CoA. Glutaconyl-1-CoA <=> Crotonoyl-CoA + CO2 (R03028, EC 1.3.8.6, 7.2.4.5). Catalysed by carboxybiotin decarboxylase: LO767_04515.
* L-Serine <=> O-Acetyl-L-serine. L-Serine + Acetyl-CoA <=> O-Acetyl-L-serine + CoA (R00586, EC 2.3.1.30). Catalysed by serine O-acetyltransferase: cysE (LO767_02145).
* Hydrogen sulfide + O-Acetyl-L-serine <=> Acetate + L-Cysteine. O-Acetyl-L-serine + Hydrogen sulfide <=> L-Cysteine + Acetate (R00897, EC 2.5.1.47). Catalysed by cysteine synthase: cysK (LO767_06250).
* L-Serine <=> 5,10-Methylenetetrahydromethanopterin. L-Serine + 5,6,7,8-Tetrahydromethanopterin <=> 5,10-Methylenetetrahydromethanopterin + Glycine + H2O (R09099, EC 2.1.2.1). Catalysed by glycine hydroxymethyltransferase: LO767_02885.
* 2-Phospho-D-glycerate <=> 3-Phospho-D-glycerate (R01518, EC 5.4.2.12). Catalysed by 2,3-bisphosphoglycerate-independent phosphoglycerate mutase: gpmI (LO767_18460).
* alpha-D-Glucose 6-phosphate <=> beta-D-Fructose 6-phosphate (R02740, EC 5.3.1.9). Catalysed by glucose-6-phosphate isomerase: pgi.
* 4-Hydroxybenzoate <=> Phenol. 4-Hydroxybenzoate <=> Phenol + CO2 (R01238, EC 4.1.1.61). Catalysed by flavin prenyltransferase: LO767_11400.
* 4-Hydroxybenzoate <=> 4-Hydroxybenzoyl-CoA. 4-Hydroxybenzoyl-CoA + H2O <=> 4-Hydroxybenzoate + CoA (R01301, EC 3.1.2.23). Catalysed by 4-hydroxybenzoyl-CoA thioesterase: ybgC (LO767_03995).
* 2,3-Dihydroxytoluene <=> 2-Hydroxy-6-keto-2,4-heptadienoate. 2,3-Dihydroxytoluene + Oxygen <=> 2-Hydroxy-6-keto-2,4-heptadienoate (R04089, EC 1.13.11.2). Catalysed by catechol 2,3-dioxygenase: LO767_17655.
* S-(Hydroxymethyl)glutathione <=> S-Formylglutathione. S-(Hydroxymethyl)glutathione + NAD+ <=> S-Formylglutathione + NADH + H+ (R06983, EC 1.1.1.284). Catalysed by S-(hydroxymethyl)glutathione dehydrogenase / alcohol dehydrogenase: LO767_10695.
* S-Formylglutathione <=> Formate. S-Formylglutathione + H2O <=> Formate + Glutathione (R00527, EC 3.1.2.12). Catalysed by S-formylglutathione hydrolase: fghA (LO767_10690).
* Toluene <=> o-Cresol. Toluene + Oxygen + NADH + H+ <=> o-Cresol + NAD+ + H2O (R03560, EC 1.14.13.243). Catalysed by phenol/toluene 2-monooxygenase (NADH) P3/A3: LO767_17635; phenol/toluene 2-monooxygenase (NADH) P1/A1: LO767_17625; phenol/toluene 2-monooxygenase (NADH) P2/A2: LO767_17630; phenol/toluene 2-monooxygenase (NADH) P4/A4: LO767_17640; phenol/toluene 2-monooxygenase (NADH) P5/A5: LO767_17645; phenol/toluene 2-monooxygenase (NADH) P0/A0: LO767_17620.
* o-Cresol <=> 2,3-Dihydroxytoluene. o-Cresol + Oxygen + NADH + H+ <=> 2,3-Dihydroxytoluene + NAD+ + H2O (R03608, EC 1.14.13.243). Catalysed by phenol/toluene 2-monooxygenase (NADH) P3/A3: LO767_17635; phenol/toluene 2-monooxygenase (NADH) P1/A1: LO767_17625; phenol/toluene 2-monooxygenase (NADH) P2/A2: LO767_17630; phenol/toluene 2-monooxygenase (NADH) P4/A4: LO767_17640; phenol/toluene 2-monooxygenase (NADH) P5/A5: LO767_17645; phenol/toluene 2-monooxygenase (NADH) P0/A0: LO767_17620.
* L-Aspartate 4-semialdehyde <=> (2S,4S)-4-Hydroxy-2,3,4,5-tetrahydrodipicolinate. L-Aspartate 4-semialdehyde + Pyruvate <=> (2S,4S)-4-Hydroxy-2,3,4,5-tetrahydrodipicolinate + H2O (R10147, EC 4.3.3.7). Catalysed by 4-hydroxy-tetrahydrodipicolinate synthase: dapA (LO767_04070).
* Pimeloyl-CoA <=> 6-Carboxyhex-2-enoyl-CoA. Pimeloyl-CoA + NAD+ <=> 6-Carboxyhex-2-enoyl-CoA + NADH + H+ (R05311, EC 1.3.1.62). Catalysed by pimeloyl-CoA dehydrogenase large subunit: LO767_15675; pimeloyl-CoA dehydrogenase small subunit: LO767_15680.
* 3-Hydroxypimeloyl-CoA <=> 3-Oxopimeloyl-CoA. 3-Hydroxypimeloyl-CoA + NAD+ <=> 3-Oxopimeloyl-CoA + NADH + H+ (R05305, EC 1.1.1.35). Catalysed by 3-hydroxyacyl-CoA dehydrogenase / enoyl-CoA hydratase / 3-hydroxybutyryl-CoA epimerase: LO767_13400; 3-hydroxyacyl-CoA dehydrogenase / enoyl-CoA hydratase / 3-hydroxybutyryl-CoA epimerase / enoyl-CoA isomerase: fadB; 3-hydroxyacyl-CoA dehydrogenase: LO767_15670.
* 3-Oxopimeloyl-CoA <=> Glutaryl-CoA. 3-Oxopimeloyl-CoA + CoA <=> Glutaryl-CoA + Acetyl-CoA (R05586, EC 2.3.1.16). Catalysed by acetyl-CoA acyltransferase: LO767_10125, LO767_04440, fadA, LO767_17225.
* Xanthine <=> Urate. Xanthine + NAD+ + H2O <=> Urate + NADH + H+ (R02103, EC 1.17.1.4). Catalysed by xanthine dehydrogenase small subunit: xdhA (LO767_17090); xanthine dehydrogenase large subunit: xdhB (LO767_17095).
* 5-Hydroxyisourate <=> 5-Hydroxy-2-oxo-4-ureido-2,5-dihydro-1H-imidazole-5-carboxylate. 5-Hydroxyisourate + H2O <=> 5-Hydroxy-2-oxo-4-ureido-2,5-dihydro-1H-imidazole-5-carboxylate (R06601, EC 3.5.2.17). Catalysed by 5-hydroxyisourate hydrolase: uraH (LO767_07865), uraH (LO767_17110).
* 5-Hydroxy-2-oxo-4-ureido-2,5-dihydro-1H-imidazole-5-carboxylate <=> (S)-Allantoin. 5-Hydroxy-2-oxo-4-ureido-2,5-dihydro-1H-imidazole-5-carboxylate <=> (S)-Allantoin + CO2 (R06604, EC 4.1.1.97). Catalysed by 2-oxo-4-hydroxy-4-carboxy-5-ureidoimidazoline decarboxylase: uraD (LO767_17105).
* (S)-Allantoin <=> Allantoate. (S)-Allantoin + H2O <=> Allantoate (R02425, EC 3.5.2.5). Catalysed by allantoinase: puuE (LO767_15940), puuE (LO767_17060).
* Allantoate <=> (S)-Ureidoglycolate + Urea. Allantoate + H2O <=> (S)-Ureidoglycolate + Urea (R02422, EC 3.5.3.4). Catalysed by allantoicase: alc (LO767_17055).
* Urea <=> HCO3- + Ammonia. Urea + 2 H2O <=> HCO3- + 2 Ammonia (R13420, EC 3.5.1.5). Catalysed by urease subunit alpha: ureC (LO767_05645); urease subunit beta: LO767_05640; urease subunit gamma: ureA (LO767_05635).
* Ammonia <=> L-Glutamine. ATP + L-Glutamate + Ammonia <=> ADP + Orthophosphate + L-Glutamine (R00253, EC 6.3.1.2). Catalysed by glutamine synthetase: LO767_14245, glnT (LO767_14275), glnA (LO767_15235), LO767_18275, LO767_18285.
* (S)-Ureidoglycine <=> (S)-Ureidoglycolate. (S)-Ureidoglycine + H2O <=> (S)-Ureidoglycolate + Ammonia (R05554, EC 3.5.3.26). Catalysed by (S)-ureidoglycine aminohydrolase: LO767_15935.
* (S)-Allantoin <=> (R)(-)-Allantoin (R03925, EC 5.1.99.3). Catalysed by allantoin racemase: LO767_15945.
* 3'-Phosphoadenylyl sulfate <=> Adenylyl sulfate. 3'-Phosphoadenylyl sulfate + H2O <=> Adenylyl sulfate + Orthophosphate (R00508, EC 3.1.3.7). Catalysed by 3'(2'), 5'-bisphosphate nucleotidase: cysQ (LO767_09945).
* O-Succinyl-L-homoserine + Hydrogen sulfide <=> L-Homocysteine + Succinate (R01288, EC 2.5.1.-). Catalysed by O-succinylhomoserine sulfhydrylase: LO767_06125.
* Thiosulfate <=> Sulfite. Thiosulfate + Cyanide ion <=> Sulfite + Thiocyanate (R01931, EC 2.8.1.1). Catalysed by thiosulfate/3-mercaptopyruvate sulfurtransferase: LO767_11650; thiosulfate sulfurtransferase: glpE (LO767_01020).
* Carbamoyl phosphate <=> Ammonia + CO2. ATP + Ammonia + HCO3- <=> ADP + Carbamoyl phosphate + H2O (R00150, EC 2.7.2.2). Catalysed by carbamate kinase: arcC (LO767_03835).
* D-Glucose 1-phosphate <=> UDP-glucose. UTP + D-Glucose 1-phosphate <=> Diphosphate + UDP-glucose (R00289, EC 2.7.7.9). Catalysed by UTP--glucose-1-phosphate uridylyltransferase: galU (LO767_04885).
* UDP-glucose <=> UDP-glucuronate. UDP-glucose + H2O + 2 NAD+ <=> UDP-glucuronate + 2 NADH + 2 H+ (R00286, EC 1.1.1.22). Catalysed by UDPglucose 6-dehydrogenase: LO767_04890, LO767_07680.
* O-Phospho-L-serine <=> L-Serine. O-Phospho-L-serine + H2O <=> L-Serine + Orthophosphate (R00582, EC 3.1.3.3). Catalysed by phosphoserine phosphatase: serB (LO767_11685); phosphoserine / homoserine phosphotransferase: thrH (LO767_08430).
* Ethanol <=> Acetaldehyde. Ethanol + NAD+ <=> Acetaldehyde + NADH + H+ (R00754, EC 1.1.1.1). Catalysed by S-(hydroxymethyl)glutathione dehydrogenase / alcohol dehydrogenase: LO767_10695; alcohol / (R,R)-butanediol / aldehyde dehydrogenase: LO767_09680.
* D-Fructose 1-phosphate <=> Glycerone phosphate. D-Fructose 1-phosphate <=> Glycerone phosphate + D-Glyceraldehyde (R02568, EC 4.1.2.13). Catalysed by fructose-bisphosphate aldolase, class II: fba.
* D-Glucose 1-phosphate <=> alpha-D-Glucose 6-phosphate (R00959, EC 5.4.2.2). Catalysed by phosphomannomutase / phosphoglucomutase: LO767_15755.
* Butanal <=> Butanoyl-CoA. Butanal + CoA + NAD+ <=> Butanoyl-CoA + NADH + H+ (R01172, EC 1.2.1.10). Catalysed by acetaldehyde dehydrogenase: LO767_17675.
* Benzoyl phosphate <=> Benzoate. Benzoyl phosphate + H2O <=> Benzoate + Orthophosphate (R01421, EC 3.6.1.7). Catalysed by acylphosphatase: LO767_03925.
* Pyridoxamine <=> Pyridoxal. Pyridoxamine + H2O + Oxygen <=> Pyridoxal + Ammonia + Hydrogen peroxide (R01710, EC 1.4.3.5). Catalysed by pyridoxamine 5'-phosphate oxidase: pdxH (LO767_03465).
* Pyridoxine <=> Pyridoxal. Pyridoxine + Oxygen <=> Pyridoxal + Hydrogen peroxide (R01711, EC 1.4.3.5). Catalysed by pyridoxamine 5'-phosphate oxidase: pdxH.
* L-Homoserine <=> O-Phospho-L-homoserine. ATP + L-Homoserine <=> ADP + O-Phospho-L-homoserine (R01771, EC 2.7.1.39). Catalysed by phosphoserine / homoserine phosphotransferase: thrH; homoserine kinase type II: LO767_17420.
* O-Phospho-L-homoserine <=> L-Threonine. O-Phospho-L-homoserine + H2O <=> L-Threonine + Orthophosphate (R01466, EC 4.2.3.1). Catalysed by threonine synthase: thrC (LO767_12335).
* L-Homoserine <=> L-Aspartate 4-semialdehyde. L-Homoserine + NAD+ <=> L-Aspartate 4-semialdehyde + NADH + H+ (R01773, EC 1.1.1.3). Catalysed by homoserine dehydrogenase: LO767_12340.
* L-Homoserine <=> L-Aspartate 4-semialdehyde. L-Homoserine + NADP+ <=> L-Aspartate 4-semialdehyde + NADPH + H+ (R01775, EC 1.1.1.3). Catalysed by homoserine dehydrogenase: LO767_12340.
* L-Homoserine <=> O-Succinyl-L-homoserine. Succinyl-CoA + L-Homoserine <=> CoA + O-Succinyl-L-homoserine (R01777, EC 2.3.1.46). Catalysed by homoserine O-acetyltransferase/O-succinyltransferase: LO767_14290, LO767_15420.
* N-Succinyl-LL-2,6-diaminoheptanedioate <=> LL-2,6-Diaminoheptanedioate. N-Succinyl-LL-2,6-diaminoheptanedioate + H2O <=> Succinate + LL-2,6-Diaminoheptanedioate (R02734, EC 3.5.1.18). Catalysed by succinyl-diaminopimelate desuccinylase: dapE (LO767_11930).
* LL-2,6-Diaminoheptanedioate <=> meso-2,6-Diaminoheptanedioate (R02735, EC 5.1.1.7). Catalysed by diaminopimelate epimerase: dapF (LO767_18055).
* meso-2,6-Diaminoheptanedioate <=> L-Lysine. meso-2,6-Diaminoheptanedioate <=> L-Lysine + CO2 (R00451, EC 4.1.1.20). Catalysed by diaminopimelate decarboxylase: lysA (LO767_18060).
* 2-Carboxy-2,5-dihydro-5-oxofuran-2-acetate <=> 2-Oxo-2,3-dihydrofuran-5-acetate. 2-Carboxy-2,5-dihydro-5-oxofuran-2-acetate <=> 2-Oxo-2,3-dihydrofuran-5-acetate + CO2 (R03470, EC 4.1.1.44). Catalysed by 4-carboxymuconolactone decarboxylase: LO767_17280.
* 3-Hydroxy-3-(4-methylpent-3-en-1-yl)glutaryl-CoA <=> 7-Methyl-3-oxo-6-octenoyl-CoA. 3-Hydroxy-3-(4-methylpent-3-en-1-yl)glutaryl-CoA <=> 7-Methyl-3-oxo-6-octenoyl-CoA + Acetate (R08090, EC 4.1.3.4). Catalysed by hydroxymethylglutaryl-CoA lyase: LO767_16775.
* 7-Methyl-3-oxo-6-octenoyl-CoA <=> 5-Methylhex-4-enoyl-CoA + Acetyl-CoA. 7-Methyl-3-oxo-6-octenoyl-CoA + CoA <=> 5-Methylhex-4-enoyl-CoA + Acetyl-CoA (R08091, EC 2.3.1.16). Catalysed by acetyl-CoA acyltransferase: LO767_10125, LO767_04440, fadA, LO767_17225.
* (2E)-5-Methylhexa-2,4-dienoyl-CoA <=> 3-Hydroxy-5-methylhex-4-enoyl-CoA. (2E)-5-Methylhexa-2,4-dienoyl-CoA + H2O <=> 3-Hydroxy-5-methylhex-4-enoyl-CoA (R08093, EC 4.2.1.17). Catalysed by 3-hydroxyacyl-CoA dehydrogenase / enoyl-CoA hydratase / 3-hydroxybutyryl-CoA epimerase: LO767_13400; 3-hydroxyacyl-CoA dehydrogenase / enoyl-CoA hydratase / 3-hydroxybutyryl-CoA epimerase / enoyl-CoA isomerase: fadB.
* 3-Hydroxy-5-methylhex-4-enoyl-CoA <=> 5-Methyl-3-oxo-4-hexenoyl-CoA. 3-Hydroxy-5-methylhex-4-enoyl-CoA + NAD+ <=> 5-Methyl-3-oxo-4-hexenoyl-CoA + NADH + H+ (R08094, EC 1.1.1.35). Catalysed by 3-hydroxyacyl-CoA dehydrogenase / enoyl-CoA hydratase / 3-hydroxybutyryl-CoA epimerase: LO767_13400; 3-hydroxyacyl-CoA dehydrogenase / enoyl-CoA hydratase / 3-hydroxybutyryl-CoA epimerase / enoyl-CoA isomerase: fadB.
* 5-Methyl-3-oxo-4-hexenoyl-CoA <=> 3-Methylcrotonyl-CoA. 5-Methyl-3-oxo-4-hexenoyl-CoA + CoA <=> 3-Methylcrotonyl-CoA + Acetyl-CoA (R08095, EC 2.3.1.16). Catalysed by acetyl-CoA acyltransferase: LO767_10125, LO767_04440, fadA, LO767_17225.
* O-Phospho-L-serine <=> 3-Phosphonooxypyruvate. O-Phospho-L-serine + 2-Oxoglutarate <=> 3-Phosphonooxypyruvate + L-Glutamate (R04173, EC 2.6.1.52). Catalysed by phosphoserine aminotransferase: serC (LO767_09730).
* 2,3,4,5-Tetrahydrodipicolinate <=> (2S,4S)-4-Hydroxy-2,3,4,5-tetrahydrodipicolinate. 2,3,4,5-Tetrahydrodipicolinate + NAD+ + H2O <=> (2S,4S)-4-Hydroxy-2,3,4,5-tetrahydrodipicolinate + NADH + H+ (R04198, EC 1.17.1.8). Catalysed by 4-hydroxy-tetrahydrodipicolinate reductase: dapB (LO767_13590).
* 2,3,4,5-Tetrahydrodipicolinate <=> (2S,4S)-4-Hydroxy-2,3,4,5-tetrahydrodipicolinate. 2,3,4,5-Tetrahydrodipicolinate + NADP+ + H2O <=> (2S,4S)-4-Hydroxy-2,3,4,5-tetrahydrodipicolinate + NADPH + H+ (R04199, EC 1.17.1.8). Catalysed by 4-hydroxy-tetrahydrodipicolinate reductase: dapB.
* 2,3,4,5-Tetrahydrodipicolinate <=> N-Succinyl-2-L-amino-6-oxoheptanedioate. Succinyl-CoA + 2,3,4,5-Tetrahydrodipicolinate + H2O <=> CoA + N-Succinyl-2-L-amino-6-oxoheptanedioate (R04365, EC 2.3.1.117). Catalysed by 2,3,4,5-tetrahydropyridine-2,6-dicarboxylate N-succinyltransferase: dapD (LO767_11895).
* N-Succinyl-LL-2,6-diaminoheptanedioate <=> N-Succinyl-2-L-amino-6-oxoheptanedioate. N-Succinyl-LL-2,6-diaminoheptanedioate + 2-Oxoglutarate <=> N-Succinyl-2-L-amino-6-oxoheptanedioate + L-Glutamate (R04475, EC 2.6.1.17). Catalysed by N-succinyldiaminopimelate aminotransferase: dapC (LO767_11885).
* 3-Sulfocatechol <=> 2-Hydroxymuconate. 3-Sulfocatechol + Oxygen + H2O <=> 2-Hydroxymuconate + Sulfite (R07795, EC 1.13.11.2). Catalysed by catechol 2,3-dioxygenase: LO767_17655.
* Chloroacetaldehyde <=> Chloroacetic acid. Chloroacetaldehyde + NAD+ + H2O <=> Chloroacetic acid + NADH + H+ (R05286, EC 1.2.1.3). Catalysed by aldehyde dehydrogenase (NAD+): LO767_08195.
* trans-3-Chloro-2-propene-1-ol <=> trans-3-Chloroallyl aldehyde. trans-3-Chloro-2-propene-1-ol + NAD+ <=> trans-3-Chloroallyl aldehyde + NADH + H+ (R05233, EC 1.1.1.1). Catalysed by S-(hydroxymethyl)glutathione dehydrogenase / alcohol dehydrogenase: LO767_10695.
* trans-3-Chloroallyl aldehyde <=> trans-3-Chloroacrylic acid. trans-3-Chloroallyl aldehyde + H2O <=> trans-3-Chloroacrylic acid + 2 H+ (R05237, EC 1.2.1.3). Catalysed by aldehyde dehydrogenase (NAD+): LO767_08195.
* cis-3-Chloro-2-propene-1-ol <=> cis-3-Chloroallyl aldehyde. cis-3-Chloro-2-propene-1-ol + NAD+ <=> cis-3-Chloroallyl aldehyde + NADH + H+ (R05234, EC 1.1.1.1). Catalysed by S-(hydroxymethyl)glutathione dehydrogenase / alcohol dehydrogenase: LO767_10695.
* cis-3-Chloroallyl aldehyde <=> cis-3-Chloroacrylic acid. cis-3-Chloroallyl aldehyde + H2O <=> cis-3-Chloroacrylic acid + 2 H+ (R05238, EC 1.2.1.3). Catalysed by aldehyde dehydrogenase (NAD+): LO767_08195.
* 3-Vinylcatechol <=> 2-Hydroxy-6-oxoocta-2,4,7-trienoate. 3-Vinylcatechol + Oxygen <=> 2-Hydroxy-6-oxoocta-2,4,7-trienoate (R05404, EC 1.13.11.2). Catalysed by catechol 2,3-dioxygenase: LO767_17655.
* 2-Hydroxy-6-oxoocta-2,4,7-trienoate <=> 2-Hydroxy-2,4-pentadienoate + Acrylic acid. 2-Hydroxy-6-oxoocta-2,4,7-trienoate + H2O <=> 2-Hydroxy-2,4-pentadienoate + Acrylic acid (R05362, EC 3.7.1.9). Catalysed by 2-hydroxymuconate-semialdehyde hydrolase: LO767_17665.
* Benzoylacetyl-CoA <=> Benzoyl-CoA. Benzoylacetyl-CoA + CoA <=> Benzoyl-CoA + Acetyl-CoA (R05506, EC 2.3.1.16). Catalysed by acetyl-CoA acyltransferase: LO767_10125, LO767_04440, fadA, LO767_17225.
* 4-Chlorocatechol <=> 5-Chloro-2-hydroxymuconic semialdehyde. 4-Chlorocatechol + Oxygen <=> 5-Chloro-2-hydroxymuconic semialdehyde (R05406, EC 1.13.11.2). Catalysed by catechol 2,3-dioxygenase: LO767_17655.
* Urea-1-carboxylate <=> CO2. Urea-1-carboxylate + H2O <=> 2 CO2 + 2 Ammonia (R00005, EC 3.5.1.54). Catalysed by allophanate hydrolase: atzF (LO767_05130).
* Biuret <=> Urea-1-carboxylate. Biuret + H2O <=> Urea-1-carboxylate + Ammonia (R05563, EC 3.5.1.84). Catalysed by biuret amidohydrolase: LO767_07790, LO767_18010.
* 1-Hydroxymethylnaphthalene <=> 1-Naphthaldehyde. 1-Hydroxymethylnaphthalene + NAD+ <=> 1-Naphthaldehyde + NADH + H+ (R06917, EC 1.1.1.1). Catalysed by S-(hydroxymethyl)glutathione dehydrogenase / alcohol dehydrogenase: LO767_10695.
* (2-Naphthyl)methanol <=> 2-Naphthaldehyde. (2-Naphthyl)methanol + NAD+ <=> 2-Naphthaldehyde + NADH + H+ (R06927, EC 1.1.1.1). Catalysed by S-(hydroxymethyl)glutathione dehydrogenase / alcohol dehydrogenase: LO767_10695.
* Thiobenzamide <=> Thiobenzamide S-oxide. Thiobenzamide + Oxygen + NADPH + H+ <=> Thiobenzamide S-oxide + NADP+ + H2O (R07836, EC 1.14.13.-). Catalysed by monooxygenase: LO767_07215, LO767_07605.
* Thiobenzamide S-oxide <=> Thiobenzamide S,S-dioxide. Thiobenzamide S-oxide + NADPH + H+ + Oxygen <=> Thiobenzamide S,S-dioxide + NADP+ + H2O (R07837, EC 1.14.13.-). Catalysed by monooxygenase: LO767_07215, LO767_07605.
* Trinitrotoluene <=> 4-Hydroxylamino-2,6-dinitrotoluene. Trinitrotoluene + 2 NADPH + 2 H+ <=> 4-Hydroxylamino-2,6-dinitrotoluene + 2 NADP+ + H2O (R08014, EC 1.-.-.-). Catalysed by N-ethylmaleimide reductase: LO767_02200.
* Trinitrotoluene <=> 4-Hydroxylamino-2,6-dinitrotoluene. Trinitrotoluene + 2 NADH + 2 H+ <=> 4-Hydroxylamino-2,6-dinitrotoluene + 2 NAD+ + H2O (R08017, EC 1.-.-.-). Catalysed by N-ethylmaleimide reductase: LO767_02200.
* Trinitrotoluene <=> 2-Hydroxylamino-4,6-dinitrotoluene. Trinitrotoluene + 2 NADH + 2 H+ <=> 2-Hydroxylamino-4,6-dinitrotoluene + 2 NAD+ + H2O (R08042, EC 1.-.-.-). Catalysed by N-ethylmaleimide reductase: LO767_02200.
* 3,24-Dioxocholest-4-en-26-oyl-CoA <=> 3-Oxochol-4-en-24-oyl-CoA. 3,24-Dioxocholest-4-en-26-oyl-CoA + CoA <=> 3-Oxochol-4-en-24-oyl-CoA + Propanoyl-CoA (R13467, EC 2.3.1.16). Catalysed by acetyl-CoA acyltransferase: LO767_10125, LO767_04440, fadA, LO767_17225.
* 3,22-Dioxochol-4-en-24-oyl-CoA <=> 3-Oxopregnene-20-carboxyl-CoA. 3,22-Dioxochol-4-en-24-oyl-CoA + CoA <=> 3-Oxopregnene-20-carboxyl-CoA + Acetyl-CoA (R13471, EC 2.3.1.16). Catalysed by acetyl-CoA acyltransferase: LO767_10125, LO767_04440, fadA, LO767_17225.
* 3-[(3aS,4S,5R,7aS)-5-Hydroxy-7a-methyl-1-oxooctahydro-1H-inden-4-yl]-3-oxopropanoyl-CoA <=> (3aS,4S,5R,7aS)-5-Hydroxy-7a-methyl-1-oxooctahydro-1H-indene-4-carboxyl-CoA + Acetyl-CoA. 3-[(3aS,4S,5R,7aS)-5-Hydroxy-7a-methyl-1-oxooctahydro-1H-inden-4-yl]-3-oxopropanoyl-CoA + CoA <=> (3aS,4S,5R,7aS)-5-Hydroxy-7a-methyl-1-oxooctahydro-1H-indene-4-carboxyl-CoA + Acetyl-CoA (R13479, EC 2.3.1.16). Catalysed by acetyl-CoA acyltransferase: LO767_10125, LO767_04440, fadA, LO767_17225.
* 9-Carboxy-6-methyl-3,7-dioxononanoyl-CoA <=> 7-Carboxy-4-methyl-5-oxoheptanoyl-CoA. 9-Carboxy-6-methyl-3,7-dioxononanoyl-CoA + CoA <=> 7-Carboxy-4-methyl-5-oxoheptanoyl-CoA + Acetyl-CoA (R13483, EC 2.3.1.16). Catalysed by acetyl-CoA acyltransferase: LO767_10125, LO767_04440, fadA, LO767_17225.
* Guanidine <=> Carboxyguanidine. ATP + Guanidine + HCO3- <=> ADP + Orthophosphate + Carboxyguanidine (R13626, EC 6.3.4.26). Catalysed by urea/guanidine carboxylase: uca (LO767_01880).
* Carboxyguanidine <=> Urea-1-carboxylate. Carboxyguanidine + H2O <=> Urea-1-carboxylate + Ammonia (R13628, EC 3.5.1.140). Catalysed by carboxyguanidine deiminase: LO767_01890; carboxyguanidine deiminase: LO767_01885.
* Triuret <=> 1-Carboxybiuret. Triuret + H2O <=> 1-Carboxybiuret + Ammonia (R13636, EC 3.5.2.-). Catalysed by triuret hydrolase: LO767_07780.

Name of this pathway: Microbial metabolism in diverse environments - Halopseudomonas aestusnigri
KEGG pathway haes01120

## Modules complete in this genome
* Ectoine biosynthesis, aspartate => ectoine (M00033)
* Pentose phosphate pathway, non-oxidative phase, fructose-6P => ribose-5P (M00007)
* Entner-Doudoroff pathway, glucose-6P => glyceraldehyde-3P + pyruvate (M00008)
* Benzene degradation, benzene => catechol (M00548)
* Assimilatory nitrate reduction, nitrate => ammonia (M00531)
* Catechol meta-cleavage, catechol => acetyl-CoA / 4-methylcatechol => propanoyl-CoA (M00569)
* Phosphate acetyltransferase-acetate kinase pathway, acetyl-CoA => acetate (M00579)
* Methylcitrate cycle (M00982)
